One subsystem of 1912896.5 (emmamglass/ProbioticsAndWomensHealth), a genome-scale metabolic model of Bacteroides ovatus: 5 reactions and 15 genes.
The model file names no subsystems; reactions are grouped by the subsystem or pathway that their identifiers have in BiGG, VMH, KEGG or MetaCyc, so a group may be only a fragment of its pathway.
Identifiers like cohn:KCTCHS21_57100 are KEGG genes, often of other species, which seem to stand in for this genome's matching genes.

1. Phosphatidylglycerol:Membrane-Derived-Oligosaccharide-D-Glucose Glycerophosphotransferase, EC 2.7.8.20
   Phosphatidylglycerol + Diglucosyl-diacylglycerol <=> Glycerophosphoglycoglycerolipid + 1,2-Diacyl-sn-glycerol  (cytosol)
   Genes: cohn:KCTCHS21_57100 or hmn:HM131_02660

2. UDPglucose:1,2-diacylglycerol 3-D-glucosyltransferase, EC 2.4.1.157, 2.4.1.336
   UDP-glucose + 1,2-Diacyl-sn-glycerol <=> Glcbeta1->3acyl2Gro + UDP  (cytosol)
   Genes: sli:Slin_3861 or gob:Gobs_4704 or ocy:OSSY52_22400 or pmm:PMM1659

3. ATP:1,2-diacylglycerol 3-phosphotransferase, EC 2.7.1.107
   ATP + 1,2-Diacyl-sn-glycerol <=> ADP + H+ + 1,2-diacyl-sn-glycerol 3-phosphate  (cytosol)
   Genes: boa:Bovatus_04554 or boa:Bovatus_00776

4. Digalactosyl-diacylglycerol galactohydrolase, EC 3.2.1.22
   2,3-Di-O-acyl-1-O-(6-O-alpha-D-galactosyl-beta-D-galactosyl)-D- glycerol + H2O <=> MGDG + alpha-D-Galactose  (cytosol)
   Genes: emg:BBD33_14140 or boa:Bovatus_02938 or bvs:BARVI_10620 or bxy:BXY_19750 or boa:Bovatus_03546 or boa:Bovatus_03161 or boa:Bovatus_02926

5. Glycerol:NAD+ oxidoreductase, EC 1.1.1.-, 1.1.1.1, 1.1.1.21
   NAD + Glycerol <=> D-Glyceraldehyde + NADH + H+  (cytosol)

Subsystem: Glycerolipid metabolism